Tryptophan metabolism in Campylobacter coli
Subsystem of 195.2559 (emmamglass/ProbioticsAndWomensHealth), a genome-scale metabolic model of Campylobacter coli. It holds 4 reactions and 6 genes.
The model file names no subsystems; reactions are grouped by the subsystem or pathway that their identifiers have in BiGG, VMH, KEGG or MetaCyc, so a group may be only a fragment of its pathway.
Identifiers like ccc:G157_01900 are KEGG genes, often of other species, which seem to stand in for this genome's matching genes.

1. Hydorogen-peroxide:hydrogen-peroxide oxidoreductase, EC 1.11.1.21, 1.11.1.6
   2 3-Hydroxyanthranilate + 4 O2 -> 2 O2- + Cinnavalininate + 2 H2O2 + 2 H+  (cytosol)
   Genes: ccc:G157_01900 or ccq:N149_1504

2. 2-Aminomuconate Aminohydrolase, EC 3.5.99.5
   o-Aminomuconate + H2O -> 4-Oxalocrotonate + NH3  (cytosol)
   Genes: ruf:TH63_01400

3. 3-Indoleacetonitrile aminohydrolase, EC 3.5.5.1
   3-Indoleacetonitrile + 2 H2O <-> Indoleacetate + NH3  (cytosol)
   Genes: cje:Cj1056c

4. Indole Acetamide Hydrolase, EC 3.5.1.4
   Indole-3-acetamide + H2O -> NH3 + Indoleacetate  (cytosol)
   Genes: lagg:B0E33_10030 or vei:Veis_0353